AGORA2 Acinetobacter baumannii NIPH 329: Alanine and aspartate metabolism
Organism: Acinetobacter baumannii NIPH 329
10 reactions and 20 genes.

reaction | equation | compartment | EC | gene rule | PMID
Alanine Racemase | L-alanine ⇌ D-alanine | cytosol | 5.1.1.1 | 1217632.3.1226.peg or 1217632.3.3462.peg | -
D-alanine--D-alanine ligase (EC 6.3.2.4) | 2 D-alanine + ATP → ADP + D-Alanyl-D-alanine + proton + hydrogenphosphate | cytosol | 6.3.2.4 | - | -
D-Amino acid dehydrogenase | D-alanine + Flavin adenine dinucleotide oxidized + Water → Flavin adenine dinucleotide reduced + Ammonium + Pyruvate | cytosol | 1.4.99.1 | F919_RS21520 or F919_RS11620 | -
ala-L[c]:3-oxopropanoate aminotransferase | 2-methyl-3-oxopropanoate + L-alanine ⇌ (S)-3-aminoisobutyric acid + Pyruvate | cytosol | 2.6.1.18 | F919_RS10055 | -
Argininosuccinate Lyase | N(omega)-(L-Arginino)succinate ⇌ L-arginine + Fumarate | cytosol | 4.3.2.1 | 1217632.3.3319_26.peg or 1217632.3.969_25.peg | -
Argininosuccinate Synthase | L-aspartate + ATP + L-citrulline → AMP + N(omega)-(L-Arginino)succinate + proton + Diphosphate | cytosol | 6.3.4.5 | 1217632.3.2497_23.peg | -
Asparagine Synthase (Glutamine-Hydrolysing) | L-aspartate + ATP + L-glutamine + Water → AMP + L-asparagine + L-glutamate + proton + Diphosphate | cytosol | 6.3.5.4 | F919_RS22775 | -
L-Asparagine Amidohydrolase / Cyanoamino Acid Metabolism / Nitrogen Metabolism Ec:3.5.1.1 Ec:3.5.1.38 | L-asparagine + Water → L-aspartate + Ammonium | cytosol | 3.5.1.38 | 1217632.3.2069_15.peg or 1217632.3.3163_16.peg | -
L-aspartase | L-aspartate → Fumarate + Ammonium | cytosol | 4.3.1.1 | F919_RS13295 | -
Aspartate Transaminase | 2-Oxoglutarate + L-aspartate ⇌ L-glutamate + Oxaloacetate | cytosol | 2.6.1.1 | 1217632.3.1087.peg or 1217632.3.111.peg or 1217632.3.1456.peg or 1217632.3.2102.peg or 1217632.3.2118.peg or 1217632.3.3360.peg or 1217632.3.44.peg or 1217632.3.901.peg | -